Model Exported from COBRA Toolbox (emilpaulitz/PCM): Ascorbate and aldarate metabolism
Organism: an organism or community that the file does not name
9 reactions and 2 genes.

1. UDP-glucose:NAD+ 6-oxidoreductase
   H2O, water + UDP-Glucose + 2 NAD+ => 2 NADH + UDP-glucuronate  (chloroplast)
   Note: Evidence and GPR from Uniprot or BRENDA

2. UDP-glucuronate 4-epimerase
   UDP-glucuronate => UDP-D-galacturonate  (chloroplast)
   Note: Evidence and GPR from Uniprot or BRENDA

3. UDP-glucuronate 4-epimerase (reversible)
   UDP-D-galacturonate => UDP-glucuronate  (chloroplast)
   Note: Evidence and GPR from Uniprot or BRENDA

4. UTP:1-phospho-alpha-D-galacturonate uridylyltransferase;
   Diphosphate, Pyrophosphate + UDP-D-galacturonate => Uridine triphosphate + H+, proton + 1-Phospho-alpha-D-galacturonate  (chloroplast)
   Genes: ATAre_6_3G29640
   Note: Imported from aragem model, gpr from Uniprot

5. UTP:1-phospho-alpha-D-galacturonate uridylyltransferase; (reversible)
   Uridine triphosphate + H+, proton + 1-Phospho-alpha-D-galacturonate => Diphosphate, Pyrophosphate + UDP-D-galacturonate  (chloroplast)
   Genes: ATAre_6_3G29640
   Note: Imported from aragem model, gpr from Uniprot

6. UTP:1-phospho-alpha-D-galacturonate uridylyltransferase;
   Diphosphate, Pyrophosphate + UDP-D-galacturonate => Uridine triphosphate + H+, proton + 1-Phospho-alpha-D-galacturonate  (chloroplast)
   Genes: ATAre_6_3G51110
   Note: Imported from aragem model, gpr from Uniprot

7. UTP:1-phospho-alpha-D-galacturonate uridylyltransferase; (reversible)
   Uridine triphosphate + H+, proton + 1-Phospho-alpha-D-galacturonate => Diphosphate, Pyrophosphate + UDP-D-galacturonate  (chloroplast)
   Genes: ATAre_6_3G51110
   Note: Imported from aragem model, gpr from Uniprot

8. ATP:D-glucuronate 1-phosphotransferase
   Adenosine 5-triphosphate + H+, proton + D-Glucuronate => Adenosine 5-diphosphate + D-Glucuronate 1-phosphate  (chloroplast)
   Note: Evidence and GPR from Uniprot or BRENDA

9. GDP-beta-L-galactose:hexose 1-phosphate guanylyltransferase
   D-Mannose 1-phosphate + GDP-L-galactose => GDP-mannose + beta-L-Galactose 1-phosphate  (chloroplast)
   Note: Evidence and GPR from Uniprot or BRENDA